SRR9275024.asm1 (Gibbons-Lab/2021_microbiome_course_data): Oxidative Phosphorylation
Organism: an organism or community that the file does not name
13 reactions and 18 genes.
The model file names no subsystems; reactions are grouped by the subsystem or pathway that their identifiers have in BiGG, VMH, KEGG or MetaCyc, so a group may be only a fragment of its pathway.

1. ATP synthase (four protons for one ATP) (periplasm), EC 3.6.3.14
   ADP [cytosol] + 4 H+ [periplasm] + Phosphate [cytosol] <-> ATP [cytosol] + H2O [cytosol] + 3 H+ [cytosol]
   Genes: (k141_31_28 and k141_31_29 and k141_31_30) or (k141_31_28 and k141_31_30 and k141_31_34) or (k141_31_28 and k141_31_29 and k141_31_30 and k141_31_34)
   MetaNetX MNXR96136

2. Calcium transport via ABC system, EC 3.6.3.8
   ATP [cytosol] + Calcium [extracellular space] + H2O [cytosol] -> ADP [cytosol] + Calcium [cytosol] + H+ [cytosol] + Phosphate [cytosol]
   Genes: k141_13_12 or k141_65_40
   Rhea 18105, 18106; MetaNetX MNXR96434

3. Cytochrome oxidase bd (menaquinol-8: 2 protons) (periplasm)
   2 H+ [cytosol] + Menaquinol 8 [cytosol] + 0.5 O2 [cytosol] -> H2O [cytosol] + 2 H+ [periplasm] + Menaquinone 8 [cytosol]
   Genes: k141_2_12 and k141_36_6
   MetaNetX MNXR97032

4. NADH dehydrogenase (ubiquinone-8 )
   H+ + Nicotinamide adenine dinucleotide - reduced + Ubiquinone-8 -> Nicotinamide adenine dinucleotide + Ubiquinol-8  (cytosol)
   Genes: k141_53_196
   Rhea 29107, 29108; MetaNetX MNXR101872

5. NADPH Quinone Reductase (Ubiquinone-8)
   H+ + Nicotinamide adenine dinucleotide phosphate - reduced + Ubiquinone-8 -> Nicotinamide adenine dinucleotide phosphate + Ubiquinol-8  (cytosol)
   Genes: k141_53_196
   Rhea 29111, 29112; MetaNetX MNXR101891

6. NAD transhydrogenase, EC 1.6.1.1, 1.6.1.2, 1.6.1.3
   Nicotinamide adenine dinucleotide + Nicotinamide adenine dinucleotide phosphate - reduced -> Nicotinamide adenine dinucleotide - reduced + Nicotinamide adenine dinucleotide phosphate  (cytosol)
   Genes: k141_25_162 or (k141_25_160 and k141_25_162) or (k141_25_160 and k141_25_161 and k141_25_162)
   Rhea 11692, 11693; KEGG R00112; MetaNetX MNXR101898

7. Polyphosphate kinase
   ATP + Phosphate -> ADP + Diphosphate  (cytosol)
   Genes: k141_53_103 or k141_54_31

8. Polyphosphate kinase
   ATP + Diphosphate -> ADP + Inorganic triphosphate  (cytosol)
   Genes: k141_53_103 or k141_54_31

9. Succinate dehyrdogenase
   Flavin adenine dinucleotide reduced + Ubiquinone-8 -> Flavin adenine dinucleotide oxidized + Ubiquinol-8  (cytosol)
   Genes: k141_71_27
   MetaNetX MNXR104630

10. Succinate dehydrogenase (irreversible)
   Ubiquinone-8 + Succinate -> Fumarate + Ubiquinol-8  (cytosol)
   Genes: k141_71_27
   Rhea 29187, 29188; MetaNetX MNXR99641

11. Tetrathionate Dehydrogenase ubiquinone 8  periplasm
   Ubiquinol-8 [cytosol] + Tetrathionate [periplasm] -> 2 H+ [periplasm] + Ubiquinone-8 [cytosol] + 2 Thiosulfate [periplasm]
   MetaNetX MNXR104781

12. NAD(P) transhydrogenase (periplasm), EC 1.6.1.1
   2 H+ [periplasm] + Nicotinamide adenine dinucleotide - reduced [cytosol] + Nicotinamide adenine dinucleotide phosphate [cytosol] -> 2 H+ [cytosol] + Nicotinamide adenine dinucleotide [cytosol] + Nicotinamide adenine dinucleotide phosphate - reduced [cytosol]
   Genes: k141_25_160 and k141_25_162
   MetaNetX MNXR104805

13. Thioredoxin reductase (NADPH), EC 1.6.4.5, 1.8.1.9
   H+ + Nicotinamide adenine dinucleotide phosphate - reduced + Oxidized thioredoxin -> Nicotinamide adenine dinucleotide phosphate + Reduced thioredoxin  (cytosol)
   Genes: k141_16_14 or k141_46_16 or k141_65_8 or (k141_16_14 and k141_65_8)
   KEGG R02016; MetaNetX MNXR104766

Genes: k141_31_28, k141_31_29, k141_31_30, k141_31_34, k141_13_12, k141_65_40, k141_2_12, k141_36_6, k141_53_196, k141_25_162, k141_25_160, k141_25_161, k141_53_103, k141_54_31, k141_71_27, k141_16_14, k141_46_16, k141_65_8